One subsystem of SRR9205925.asm1 (Gibbons-Lab/2021_microbiome_course_data), a genome-scale metabolic model of an organism or community that the file does not name: 29 reactions and 47 genes.
The model file names no subsystems; reactions are grouped by the subsystem or pathway that their identifiers have in BiGG, VMH, KEGG or MetaCyc, so a group may be only a fragment of its pathway.

- Ethanol + NADP+ <=> Acetaldehyde + H+ + NADPH in the cytosol. Alcohol dehydrogenase (ethanol, NADP) (EC 1.1.1.1, 1.1.1.184, 1.1.1.2, 1.1.1.21, 1.1.1.71), encoded by k141_41_128 or k141_92_4.
- D-Glycerate 2-phosphate <=> H2O + Phosphoenolpyruvate in the cytosol. Enolase (EC 4.2.1.11), encoded by k141_92_188.
- ADP + H+ + Phosphoenolpyruvate => ATP + Pyruvate in the cytosol. Pyruvate kinase (EC 2.7.1.40), encoded by k141_116_60 or k141_94_83.
- L-Lactate + NAD+ <=> H+ + NADH + Pyruvate in the cytosol. L-lactate dehydrogenase (EC 1.1.1.27), encoded by k141_66_43.
- CoA + NAD+ + Pyruvate => Acetyl-CoA + CO2 + NADH in the cytosol. Pyruvate dehydrogenase (EC 1.2.1.51, 1.2.4.1, 1.8.1.4, 2.3.1.12), encoded by k141_18_27 or k141_23_29 or (k141_18_27 and k141_23_29) or (k141_18_27 and k141_23_30) or (k141_112_31 and k141_23_29 and k141_23_30) or (k141_18_27 and k141_23_29 and k141_23_30) or (k141_23_27 and k141_23_29 and k141_23_30).
- CoA + 2 Oxidized ferredoxin + Pyruvate => Acetyl-CoA + CO2 + 2 Reduced ferredoxin + H+ in the cytosol. Pyruvate-ferredoxin oxidoreductase (EC 1.2.7.1, 1.2.7.11), encoded by k141_12_3 or (k141_12_3 and k141_23_46 and k141_23_47 and k141_23_49).
- D-Glucose 1-phosphate + H2O => D-Glucose + Phosphate in the cytosol. Glucose-1-phosphatase (EC 3.1.3.10), encoded by k141_116_66.
- D-Glucose (glc__bD_c) <=> D-Glucose (glc__D_c) in the cytosol. Aldose 1-epimerase (glucose), encoded by k141_70_14 or k141_83_27.
- Alpha D-glucose <=> D-Glucose in the cytosol. GalMr_2, encoded by k141_119_2.
- ATP + D-Glucose => ADP + D-Glucose 6-phosphate + H+ in the cytosol. Hexokinase (D-glucose:ATP) (EC 2.7.1.1, 2.7.1.2), encoded by k141_108_56 or k141_113_3 or k141_121_17 or k141_133_269 or k141_83_98.
- D-Glucose 6-phosphate + H2O => D-Glucose + Phosphate in the cytosol. Glucose-6-phosphate phosphatase (EC 3.1.3.58, 3.1.3.9), encoded by k141_133_269 or k141_95_19.
- D-Glucose 6-phosphate <=> D-Fructose 6-phosphate in the cytosol. Glucose-6-phosphate isomerase (EC 5.3.1.9), encoded by k141_133_289.
- D-Fructose 6-phosphate <=> Dihydroxyacetone + Glyceraldehyde 3-phosphate in the cytosol. Fructose 6-phosphate aldolase (EC 4.1.2), encoded by k141_100_3.
- D-Fructose 1,6-bisphosphate <=> Dihydroxyacetone phosphate + Glyceraldehyde 3-phosphate in the cytosol. Fructose-bisphosphate aldolase (EC 4.1.2.13), encoded by k141_100_2 or k141_109_32.
- Dihydroxyacetone phosphate <=> Glyceraldehyde 3-phosphate in the cytosol. Triose-phosphate isomerase (EC 5.3.1.1), encoded by k141_109_12 or k141_66_27.
- Glyceraldehyde 3-phosphate + NAD+ + Phosphate <=> 3-Phospho-D-glyceroyl phosphate + H+ + NADH in the cytosol. Glyceraldehyde-3-phosphate dehydrogenase (EC 1.2.1.12, 1.2.1.59), encoded by k141_121_74.
- 3-Phospho-D-glycerate + ATP <=> 3-Phospho-D-glyceroyl phosphate + ADP in the cytosol. Phosphoglycerate kinase (EC 2.7.2.3), encoded by k141_109_12.
- Beta D glucose 6 phosphate <=> D-Fructose 6-phosphate in the cytosol. Glucose 6 phosphate isomerase (EC 5.3.1.9), encoded by k141_133_289.
- ATP + D-Fructose 6-phosphate => ADP + D-Fructose 1,6-bisphosphate + H+ in the cytosol. Phosphofructokinase (EC 2.7.1.11), encoded by k141_116_62 or k141_133_229 or k141_23_25.
- D-Fructose 1,6-bisphosphate + H2O => D-Fructose 6-phosphate + Phosphate in the cytosol. Fructose-bisphosphatase (EC 3.1.3.11), encoded by k141_116_66 or k141_24_45 or k141_94_42.
- Alpha-D-glucose 6 phosphate <=> D-Fructose 6-phosphate in the cytosol. Glucose-6-phosphateisomerase,glycosome, encoded by k141_133_289.
- Dihydrolipolprotein H2S2X + NAD+ => H+ + Lipoylprotein S2X + NADH in the cytosol. Glycine-cleavage complex (EC 1.8.1.4), encoded by k141_112_31 or k141_18_27 or (k141_18_27 and k141_21_4 and k141_24_129).
- ATP + D-Glucose 1-phosphate + H+ => ADPglucose + Diphosphate in the cytosol. Glucose-1-phosphate adenylyltransferase (EC 2.7.7.27), encoded by k141_133_181 or k141_14_23.
- ATP + Alpha D-glucose => ADP + Alpha-D-glucose 6 phosphate + H+ in the cytosol. Glucokinase/hexokinase (glc-A), encoded by k141_121_17.
- D-Glucose 1-phosphate <=> Alpha-D-glucose 6 phosphate in the cytosol. Phosphoglucomutase (EC 5.4.2.2, 5.4.2.5), encoded by k141_112_37.
- GTP + Oxaloacetate => CO2 + GDP + Phosphoenolpyruvate in the cytosol. Phosphoenolpyruvate carboxykinase (GTP) (EC 4.1.1.32), encoded by k141_94_31.
- D-Glycerate 2-phosphate <=> 3-Phospho-D-glycerate in the cytosol. Phosphoglycerate mutase (EC 5.4.2.1, 5.4.2.11, 5.4.2.12), encoded by k141_100_1 or k141_22_9 or k141_86_23.
- Glycogen C6H10O5 => Branching glycogen in the cytosol. 1,4-alpha-glucan branching enzyme (glycogen -> bglycogen) (EC 2.4.1.18), encoded by k141_135_112.
- Branching glycogen => Glycogen C6H10O5 in the cytosol. Glycogen debranching enzyme (bglycogen -> glycogen) (EC 2.4.1.18), no gene assigned.

Subsystem: Glycolysis / Gluconeogenesis